4 hydroxyphenylacetate catabolism in an organism or community that the file does not name
Subsystem of lane121s003984_bin.1.p (franciscozorrilla/soil_auxo), a genome-scale metabolic model of an organism or community that the file does not name. It holds 4 reactions and 1 gene.
The model file names no subsystems; reactions are grouped by the subsystem or pathway that their identifiers have in BiGG, VMH, KEGG or MetaCyc, so a group may be only a fragment of its pathway.

- 4-Hydroxyphenylacetate + FADH2 + O2 → 3-4-Dihydroxyphenylacetate + FAD + H2O in the cytosol. 4 hydroxyphenylacetate 3 monooxygenase FADH2 (EC 1.14.14.9), no gene assigned.
- 3-4-Dihydroxyphenylacetate + O2 → 2-Hydroxy-5-carboxymethylmuconate-Semialdehyde + H+ in the cytosol. 3 4 dihydroxyphenylacetate 2 3 dioxygenase (EC 1.13.11.15), no gene assigned.
- 2-Hydroxy-5-carboxymethylmuconate-Semialdehyde + H2O + NAD+ → 5-Carboxymethyl-2-hydroxymuconate + 2 H+ + NADH in the cytosol. 4 carboxy 2 hydroxymuconate 6 semialdehyde dehydrogenase (EC 1.1.1.312, 1.2.1.60), encoded by NODE_7_length_375619_cov_125_741824_9.
- 5-Carboxymethyl-2-hydroxymuconate → 5-Carboxy-2-oxohept-3-enedioate in the cytosol. 5 carboxymethyl 2 hydroxymuconate delta isomerase (EC 5.3.3.10), no gene assigned.